Cardiolipin Biosynthesis CL(10:0/13:0/i-15:0/a-21:0) (SMP0177317)

Organism: Homo sapiens
Category: Metabolite Pathway / Metabolic

Description:
Cardiolipin (CL) is an important component of the inner mitochondrial membrane where it constitutes about 20% of the total lipid composition. It is essential for the optimal function of numerous enzymes that are involved in mitochondrial energy metabolism (Wikipedia). Cardiolipin biosynthesis occurs mainly in the mitochondria, but there also exists an alternative synthesis route for CDP-diacylglycerol that takes place in the endoplasmic reticulum. This second route may supplement this pathway. All membrane-localized enzymes are coloured dark green in the image. First, dihydroxyacetone phosphate (or glycerone phosphate) from glycolysis is used by the cytosolic enzyme glycerol-3-phosphate dehydrogenase [NAD(+)] to synthesize sn-glycerol 3-phosphate. Second, the mitochondrial outer membrane enzyme glycerol-3-phosphate acyltransferase esterifies an acyl-group to the sn-1 position of sn-glycerol 3-phosphate to form 1-acyl-sn-glycerol 3-phosphate (lysophosphatidic acid or LPA). Third, the enzyme 1-acyl-sn-glycerol-3-phosphate acyltransferase converts LPA into phosphatidic acid (PA or 1,2-diacyl-sn-glycerol 3-phosphate) by esterifying an acyl-group to the sn-2 position of the glycerol backbone. PA is then transferred to the inner mitochondrial membrane to continue cardiolipin synthesis. Fourth, magnesium-dependent phosphatidate cytidylyltransferase catalyzes the conversion of PA into CDP-diacylglycerol. Fifth, CDP-diacylglycerol--glycerol-3-phosphate 3-phosphatidyltransferase synthesizes phosphatidylglycerophosphate (PGP). Sixth, phosphatidylglycerophosphatase and protein-tyrosine phosphatase dephosphorylates PGP to form phosphatidylglycerol (PG). Last, cardiolipin synthase catalyzes the synthesis of cardiolipin by transferring a phosphatidyl group from a second CDP-diacylglycerol to PG. It requires a divalent metal cation cofactor.

Proteins:
Glycerol-3-phosphate dehydrogenase [NAD(+)], cytoplasmic (GPD1, P21695); 1-Acyl-sn-glycerol-3-phosphate acyltransferase epsilon (AGPAT5, Q9NUQ2); Phosphatidate cytidylyltransferase 2 (CDS2, O95674); CDP-diacylglycerol--glycerol-3-phosphate 3-phosphatidyltransferase, mitochondrial (PGS1, Q32NB8); Phosphatidylglycerophosphatase and protein-tyrosine phosphatase 1 (PTPMT1, Q8WUK0); Cardiolipin synthase (CRLS1, Q9UJA2); Glycerol-3-phosphate acyltransferase

Genes in the diagram:
GPAM

Metabolites:
CDP-DG(i-15:0/a-21:0); Coenzyme A; Cytidine monophosphate; Cytidine triphosphate; Decanoyl-CoA; Dihydroxyacetone phosphate; Glycerol 3-phosphate; Hydrogen Ion; LysoPA(10:0/0:0); NAD; NADH; PA(10:0/13:0); PG(16:0/16:0); Phosphate; Pyrophosphate; Tridecanoyl-CoA; Water

Reactions among these elements:
1. Dihydroxyacetone phosphate + NADH => Glycerol 3-phosphate + NAD; catalysed by Glycerol-3-phosphate dehydrogenase [NAD(+)], cytoplasmic (GPD1)
2. Decanoyl-CoA + Glycerol 3-phosphate => Coenzyme A + LysoPA(10:0/0:0); catalysed by Glycerol-3-phosphate acyltransferase (GPAM), glycerol-3-phosphate acyltransferase
3. LysoPA(10:0/0:0) + Tridecanoyl-CoA => Coenzyme A + PA(10:0/13:0); catalysed by 1-Acyl-sn-glycerol-3-phosphate acyltransferase epsilon

References:
PMID 16678169, PMID 21173190, PMID 22409430, PMID 16460752, PMID 24549054, PMID 7772607, PMID 14702039, PMID 17974005